ST32111_grampos_2022gapclosed (jeremymchacon/comets_protocols): Fatty Acid Degradation
Organism: an organism or community that the file does not name
4 reactions and 7 genes.
The model file names no subsystems; reactions are grouped by the subsystem or pathway that their identifiers have in BiGG, VMH, KEGG or MetaCyc, so a group may be only a fragment of its pathway.

1. Acyl-CoA dehydrogenase (butanoyl-CoA), EC 1.3.99.2
   Crotonoyl-CoA + H+ + NADH => Butanoyl-CoA + NAD+  (cytosol)
   Genes: G_ST2785557107 or ST2785557337 or ST2785558326

2. Acyl-CoA dehydrogenase (hexanoyl-CoA), EC 1.3.1.44
   H+ + Trans-Hex-2-enoyl-CoA + NADH => Hexanoyl-CoA (n-C6:0CoA) + NAD+  (cytosol)
   Genes: G_ST2785557107 or ST2785558326

3. Fatty acid  CoA ligase  tetradecanoate
   ATP + CoA + Tetradecanoate (n-C14:0) => AMP + Diphosphate + Tetradecanoyl-CoA (n-C14:0CoA)  (cytosol)
   Genes: G_ST2785552787 or ST2785558336 or ST2785559185 or ST2785560422

4. Fatty acid  CoA ligase  octadecanoate, EC 6.2.1.3
   ATP + CoA + Octadecanoate (n-C18:0) => AMP + Diphosphate + Stearyl CoA n C180CoA  (cytosol)
   Genes: G_ST2785552787 or ST2785558336 or ST2785559185

Genes: G_ST2785557107, ST2785557337, ST2785558326, G_ST2785552787, ST2785558336, ST2785559185, ST2785560422